De Novo Triacylglycerol Biosynthesis TG(i-22:0/i-13:0/i-16:0) (SMP0107927, PW108968)

Organism: Rattus norvegicus
Category: Metabolic

Summary:
A triglyceride (TG, triacylglycerol, TAG, or triacylglyceride) is an ester derived from glycerol and three fatty acids. Triglycerides are the main constituents of body fat in humans and other animals, as well as vegetable fat. They are also present in the blood to enable the bidirectional transference of adipose fat and blood glucose from the liver, and are a major component of human skin oils (Wikipedia). De novo biosynthesis of triglycerides is also known as the phosphatidic acid pathway, and it is mainly associated with the liver and adipose tissue. All membrane-localized enzymes are coloured dark green in the image. First, dihydroxyacetone phosphate (or glycerone phosphate) from glycolysis is used by the cytosolic enzyme glycerol-3-phosphate dehydrogenase [NAD(+)] to synthesize sn-glycerol 3-phosphate. Second, the mitochondrial outer membrane enzyme glycerol-3-phosphate acyltransferase esterifies an acyl-group to the sn-1 position of sn-glycerol 3-phosphate to form 1-acyl-sn-glycerol 3-phosphate (lysophosphatidic acid or LPA). The next three steps are localized to the endoplasmic reticulum membrane. The enzyme 1-acyl-sn-glycerol-3-phosphate acyltransferase converts LPA into phosphatidic acid (1,2-diacyl-sn-glycerol 3-phosphate) by esterifying an acyl-group to the sn-2 position of the glycerol backbone. Next, magnesium-dependent phosphatidate phosphatase catalyzes the conversion of phosphatidic acid into diacylglycerol. Last, the enzyme diacylglycerol O-acyltransferase synthesizes triacylglycerol from diacylglycerol and a fatty acyl-CoA.

Proteins:
Glycerol-3-phosphate dehydrogenase [NAD(+)] (Gpd1l, D3ZAP9); Glycerol-3-phosphate acyltransferase 2, mitochondrial (Gpat2, D3ZI76); 1-acylglycerol-3-phosphate O-acyltransferase 1; Lipin 2; Diacylglycerol O-acyltransferase 1 (Dgat1, Q9ERM3)

Metabolites:
Coenzyme A; DG(i-22:0/i-13:0/0:0); Dihydroxyacetone phosphate; Glycerol 3-phosphate; Hydrogen Ion; Isodocosanoyl-CoA; Isohexadecanoyl-CoA; Isotridecanoyl-CoA; LPA(i-22:0/0:0); NAD; NADH; PA(i-22:0/i-13:0); Phosphate; TG(i-22:0/i-13:0/i-16:0); Water

Steps:
1. NADH + Dihydroxyacetone phosphate + Hydrogen Ion => NAD + Glycerol 3-phosphate; catalysed by Glycerol-3-phosphate dehydrogenase [NAD(+)], cytoplasmic (Gpd1l)
2. Isodocosanoyl-CoA + Glycerol 3-phosphate => Coenzyme A + LPA(i-22:0/0:0); catalysed by Glycerol-3-phosphate acyltransferase 2, mitochondrial (Gpat2)
3. Transport: LPA(i-22:0/0:0) [Mitochondrial Outer Membrane] => LPA(i-22:0/0:0) [Endoplasmic Reticulum Membrane]
4. LPA(i-22:0/0:0) + Isotridecanoyl-CoA => Coenzyme A + PA(i-22:0/i-13:0); catalysed by 1-acylglycerol-3-phosphate O-acyltransferase 1
5. Water + PA(i-22:0/i-13:0) => DG(i-22:0/i-13:0/0:0) + Phosphate; catalysed by Lipin 2
6. Isohexadecanoyl-CoA + DG(i-22:0/i-13:0/0:0) => Coenzyme A + TG(i-22:0/i-13:0/i-16:0); catalysed by Diacylglycerol O-acyltransferase (Dgat1)

Linked pathways:
Glycolysis via Dihydroxyacetone phosphate